Cofactor and Prosthetic Group Biosynthesis in an organism or community that the file does not name
Subsystem of bin40.fa_assembly.RAST.mdl (vicru93/Community-scale-metabolic-modelling-in-AD), a genome-scale metabolic model of an organism or community that the file does not name. It holds 6 reactions.
The model file names no subsystems; reactions are grouped by the subsystem or pathway that their identifiers have in BiGG, VMH, KEGG or MetaCyc, so a group may be only a fragment of its pathway.

reaction | equation | compartment | EC | gene rule | PMID
O-Succinylbenzoyl-CoA 1,4-dihydroxy-2-naphthoate-lyase | Succinylbenzoyl-CoA => CoA + 1-4-Dihydroxy-2-naphthoate | cytosol | 4.1.3.36 | - | -
2-octaprenyl-6-methoxyphenol hydroxylase (anaerobic) | 2-Octaprenyl-6-methoxyphenol + 3 H2O + 2 ATP + NAD => 2-Octaprenyl-6-methoxy-1,4-benzoquinol + NADH + 2 ADP + 2 Phosphate + 3 H+ | cytosol | - | - | -
protoporphyrinogen oxidase (anaerobic) | ProtoporphyrinogenIX + 3 Fumarate => Protoporphyrin + 3 Succinate | cytosol | 1.3.3.4 | - | -
S-adenosylmethione:2-demethylmenaquinone methyltransferase | S-Adenosyl-L-methionine + 2-Demethylmenaquinone 8 => S-Adenosyl-homocysteine + H+ + Menaquinone 8 | cytosol | - | - | -
2-Octaprenyl-3-methyl-6-methoxy-1,4-benzoquinol hydroxylase (anaerobic) | 2-Octaprenyl3-methyl-6-methoxy- 1,4-benzoquinol + 3 H2O + 2 ATP + NAD => NADH + 2 ADP + 2 Phosphate + 3 H+ + 2-Octaprenyl-3-methyl-5-hydroxy-6-methoxy-1,4-benzoquinol | cytosol | - | - | -
2-Octaprenylphenol hydroxylase (anaerobic) | 2-Octaprenylphenol + 3 H2O + 2 ATP + NAD => 2-Octaprenyl-6-hydroxyphenol + NADH + 2 ADP + 2 Phosphate + 3 H+ | cytosol | - | - | -